Fructose and mannose metabolism in Saccharomyces cerevisiae S288C
Subsystem of The Consensus Genome-Scale Metabolic Model of Yeast (hongzhonglu/digital_cell_course), a genome-scale metabolic model of Saccharomyces cerevisiae S288C. It holds 6 reactions and 7 genes.

reaction | equation | compartment | EC | gene rule | PMID
r_0722: mannose-1-phosphate guanylyltransferase | D-mannose 1-phosphate + GTP + H+ → diphosphate + GDP-alpha-D-mannose | cytoplasm | 2.7.7.13 | PSA1 | -
r_0902: phosphomannomutase | D-mannose 1-phosphate ⇌ D-mannose 6-phosphate | cytoplasm | 5.4.2.8 | SEC53 | -
r_0723: mannose-6-phosphate isomerase | D-mannose 6-phosphate ⇌ D-fructose 6-phosphate | cytoplasm | 5.3.1.8 | PMI40 | -
r_0090: 6-phosphofructo-2-kinase | ATP + D-fructose 6-phosphate → ADP + beta-D-fructose 2,6-bisphosphate + H+ | cytoplasm | 2.7.1.105 | PFK26 or PFK27 | -
r_1797: fructose-1-phosphate kinase | ATP + D-fructose 1-phosphate → ADP + D-fructose 1,6-bisphosphate + H+ | cytoplasm | - | - | -
r_4748: D-glyceraldehyde kinase | ATP + D-glyceraldehyde → ADP + glyceraldehyde 3-phosphate + H+ | cytoplasm | 2.7.1.28 | DAK1 or DAK2 | -

Genes: PFK26, PFK27, PSA1, PMI40, SEC53, DAK1, DAK2